AGORA2 Salmonella enterica subsp enterica serovar Paratyphi C strain: Nitrogen metabolism
Organism: Salmonella enterica subsp enterica serovar Paratyphi C strain
4 reactions and 5 genes.

1. NADH:hydroxylamine oxidoreductase
   H2O + NAD+ + Ammonium <-> 2 H+ + Hydroxylamine + NADH  (cytosol)
   Genes: SPC_RS04635 or WP_000458777.1

2. nitric oxide dioxygenase, EC 1.14.12.17
   NADH + 2 Nitric oxide + 2 O2 -> H+ + NAD+ + 2 Nitrate  (cytosol)
   Genes: 476213.4.1148_87.peg

3. nitric oxide dioxygenase, EC 1.14.12.17
   NADPH + 2 Nitric oxide + 2 O2 -> H+ + NADP+ + 2 Nitrate  (cytosol)
   Genes: 476213.4.1148_87.peg

4. Ureidoglycolate hydrolase, EC 3.5.3.19
   H2O + 2 H+ + (-)-Ureidoglycolate -> CO2 + glyoxylate + 2 Ammonium  (cytosol)
   Genes: SPC_RS02610 or WP_000764663.1